Gut microbiome atlas model msp_0438: Valine, leucine and isoleucine degradation
Organism: Bacteroides sp. UBA7116 & UBA7052 (metagenomic species pangenome msp_0438)
14 reactions.
The model file names no subsystems; reactions are grouped by the subsystem or pathway that their identifiers have in BiGG, VMH, KEGG or MetaCyc, so a group may be only a fragment of its pathway.

1. (R)-2-Methyl-3-oxopropanoyl-CoA CoA-carbonylmutase (rxn00602), EC 5.4.99.2
   L-methylmalonyl-CoA <-> Succinyl-CoA  (cytosol)

2. L-Leucine:2-oxoglutarate aminotransferase (rxn00806), EC 2.6.1.42, 2.6.1.6, 2.6.1.67
   2-Oxoglutarate + L-Leucine <-> L-Glutamate + 4MOP  (cytosol)

3. L-Valine:2-oxoglutarate aminotransferase (rxn00903), EC 2.6.1.42, 2.6.1.6
   2-Oxoglutarate + L-Valine <-> L-Glutamate + 3-Methyl-2-oxobutanoate  (cytosol)

4. L-Isoleucine:2-oxoglutarate aminotransferase (rxn01575), EC 2.6.1.42
   2-Oxoglutarate + L-Isoleucine <-> L-Glutamate + 3MOP  (cytosol)

5. rxn07434, EC 1.2.4.4
   TPP + H+ + 3MOP -> CO2 + 2-Methyl-1-hydroxybutyl-TPP  (cytosol)

6. rxn07435, EC 1.2.4.4
   Lipoamide + 2-Methyl-1-hydroxybutyl-TPP -> TPP + S-(2-Methylbutanoyl)-dihydrolipoamide-E  (cytosol)

7. rxn07430, EC 1.2.4.4
   TPP + H+ + 3-Methyl-2-oxobutanoate -> CO2 + 2-Methyl-1-hydroxypropyl-TPP  (cytosol)

8. rxn07431, EC 1.2.4.4
   Lipoamide + 2-Methyl-1-hydroxypropyl-TPP -> TPP + S-(2-Methylpropionyl)-dihydrolipoamide  (cytosol)

9. rxn07432, EC 1.2.4.4
   TPP + H+ + 4MOP -> CO2 + 3-Methyl-1-hydroxybutyl-TPP  (cytosol)

10. rxn07433, EC 1.2.4.4
   Lipoamide + 3-Methyl-1-hydroxybutyl-TPP -> TPP + S-(3-Methylbutanoyl)-dihydrolipoamide-E  (cytosol)

11. Propanoyl-CoA:carbon-dioxide ligase (ADP-forming) (rxn01355), EC 6.4.1.3
   ATP + Propionyl-CoA + H2CO3 -> ADP + Phosphate + H+ + D-methylmalonyl-CoA  (cytosol)

12. (R)-2-Methyl-3-oxopropanoyl-CoA 2-epimerase (rxn01996), EC 5.1.99.1
   L-methylmalonyl-CoA <-> D-methylmalonyl-CoA  (cytosol)

13. 3-Methylbutanoyl-CoA:(acceptor) 2,3-oxidoreductase (rxn02866), EC 1.3.99.3, 1.3.99.10
   FADH2 + Dimethylacryloyl-CoA -> FAD + Isovaleryl-CoA  (cytosol)

14. 3-Methylcrotonoyl-CoA:carbon-dioxide ligase (ADP-forming) (rxn02889), EC 6.4.1.4
   ATP + H2CO3 + Dimethylacryloyl-CoA <-> ADP + Phosphate + H+ + 3-Methylglutaconyl-CoA  (cytosol)